Geraniol degradation in Escherichia coli KTE15
Subsystem of AGORA2 Escherichia coli KTE15, a genome-scale metabolic model of Escherichia coli KTE15, version 2.01. It holds 4 reactions and 9 genes.

1. geranyl-diphosphate diphosphate-lyase [(3R)-linalool-forming] (GDPDPL)
   Geranyl diphosphate + Water ⇌ (3R)-Linalool + Diphosphate  (cytosol)
   Genes: WCU_RS20505 or WP_001295939.1

2. geranial:NAD+ oxidoreductase (GRNLOR)
   Water + Nicotinamide adenine dinucleotide + trans-Citral ⇌ Geranic acid + 2 proton + Nicotinamide adenine dinucleotide - reduced  (cytosol)
   Genes: WCU_RS07020 or WP_000799949.1 or WP_001289178.1

3. 3-hydroxy-5-methylhex-4-enoyl-CoA:NAD+ oxidoreductase (HMHOR)
   3-Hydroxy-5-methylhex-4-enoyl-CoA + Nicotinamide adenine dinucleotide ⇌ 5-Methyl-3-oxo-4-hexenoyl-CoA + proton + Nicotinamide adenine dinucleotide - reduced  (cytosol)
   Genes: WCU_RS04875 or WCU_RS13230

4. 3-hydroxy-3-(4-methylpent-3-en-1-yl)glutaryl-CoA acetate-lyase (HMPGCOAAL)
   3-Hydroxy-3-(4-methylpent-3-en-1-yl)glutaryl-CoA ⇌ 7-Methyl-3-oxo-6-octenoyl-CoA + Acetate  (cytosol)
   Genes: WP_000224714.1 or WCU_RS08865

Genes: WCU_RS20505, WP_001295939.1, WCU_RS07020, WP_000799949.1, WP_001289178.1, WCU_RS04875, WCU_RS13230, WP_000224714.1, WCU_RS08865